Primary bile acid biosynthesis in Lactobacillus helveticus H10
Subsystem of Lactobacillus helveticus H10 (Tjmoutinho/Lactobacillus), a genome-scale metabolic model of Lactobacillus helveticus H10. It holds 4 reactions and 1 gene.
The model file names no subsystems; reactions are grouped by the subsystem or pathway that their identifiers have in BiGG, VMH, KEGG or MetaCyc, so a group may be only a fragment of its pathway.

1. chenodeoxycholoyltaurine amidohydrolase (rxn02796_c), EC 3.5.1.24, 3.5.1.74
   H2O + Taurochenodeoxycholate <=> Taurine + Chenodiol  (cytosol)
   Genes: 767462_._3_._peg_._1787

2. Taurocholate amidohydrolase (rxn02015_c), EC 3.5.1.24
   H2O + Taurocholate <=> Taurine + Cholate  (cytosol)
   Genes: 767462_._3_._peg_._1787

3. Glycocholate amidohydrolase (rxn04068_c), EC 3.5.1.24
   H2O + Glycocholate <=> Glycine + Cholate  (cytosol)
   Genes: 767462_._3_._peg_._1787

4. Glycochenodeoxycholate amidohydrolase (rxn02795_c), EC 3.5.1.24
   H2O + Glycochenodeoxycholate <=> Glycine + Chenodiol  (cytosol)
   Genes: 767462_._3_._peg_._1787